1112856.4 (emmamglass/PATHGENN): Galactose metabolism
Organism: Mycoplasmoides pneumoniae 309
6 reactions and 3 genes.
The model file names no subsystems; reactions are grouped by the subsystem or pathway that their identifiers have in BiGG, VMH, KEGG or MetaCyc, so a group may be only a fragment of its pathway.
Gene identifiers with a prefix, such as mpn:MPN302, appear to be sequence matches in KEGG and can belong to other species.

- CTP + D-Tagatose 6-phosphate ⇌ D-Tagatose 1,6-biphosphate + H+ + CDP in the cytosol. CTP:D-Tagatose 6-phosphate 1-phosphotransferase (EC 2.7.1.11), encoded by mpn:MPN302.
- ITP + D-Tagatose 6-phosphate ⇌ IDP + H+ + D-Tagatose 1,6-biphosphate in the cytosol. ITP:D-Tagatose 6-phosphate 1-phosphotransferase (EC 2.7.1.11), encoded by mpn:MPN302.
- UTP + D-Tagatose 6-phosphate ⇌ UDP + H+ + D-Tagatose 1,6-biphosphate in the cytosol. UTP:D-Tagatose 6-phosphate 1-phosphotransferase (EC 2.7.1.11), encoded by mpn:MPN302.
- ATP + D-Tagatose 6-phosphate ⇌ ADP + H+ + D-Tagatose 1,6-biphosphate in the cytosol. ATP:D-tagatose-6-phosphate 1-phosphotransferase (EC 2.7.1.11, 2.7.1.144, 2.7.1.56), encoded by mpn:MPN302.
- UDP-glucose ⇌ UDP-galactose in the cytosol. 4-epimerase (EC 5.1.3.2), encoded by mpn:MPN257.
- UDP-galactose ⇌ UDP-D-galacto-1,4-furanose in the cytosol. UDP-D-galactopyranose furanomutase (EC 5.4.99.9), encoded by mpj:MPNE_0313.

Genes: mpn:MPN302, mpn:MPN257, mpj:MPNE_0313